One subsystem of KBase model GCF_000024985.1, a genome-scale metabolic model of Sphaerobacter thermophilus DSM 20745: 20 reactions and 27 genes.
The model file names no subsystems; reactions are grouped by the subsystem or pathway that their identifiers have in BiGG, VMH, KEGG or MetaCyc, so a group may be only a fragment of its pathway.

1. L-glutamate 5-semialdehyde dehydratase (spontaneous)
   L-Glutamate5-semialdehyde => H2O + H+ + 1-Pyrroline-5-carboxylate  (cytosol)

2. Proline dehydrogenase, EC 1.5.99.8
   FAD + L-Proline <=> FADH2 + 1-Pyrroline-5-carboxylate  (cytosol)
   Genes: STHE_RS09550 and STHE_RS13185 and STHE_RS17485

3. L-Proline:NADP+ 5-oxidoreductase, EC 1.5.1.2
   NADP + L-Proline <=> NADPH + 2 H+ + 1-Pyrroline-5-carboxylate  (cytosol)
   Genes: STHE_RS16155

4. L-Proline:NAD+ 5-oxidoreductase, EC 1.5.1.2
   NAD + L-Proline <=> NADH + 2 H+ + 1-Pyrroline-5-carboxylate  (cytosol)
   Genes: STHE_RS16155

5. Spermidine acetyltransferase (N8), EC 2.3.1.57
   Acetyl-CoA + Spermidine => CoA + H+ + N8-Acetylspermidine  (cytosol)
   Genes: STHE_RS13040

6. L-Arginine iminohydrolase, EC 3.5.3.6
   H2O + L-Arginine => NH3 + Citrulline  (cytosol)
   Genes: STHE_RS12995

7. N2-Acetyl-L-ornithine:2-oxoglutarate aminotransferase, EC 2.6.1.11
   2-Oxoglutarate + N-Acetylornithine <=> L-Glutamate + 2-Acetamido-5-oxopentanoate  (cytosol)
   Genes: STHE_RS01080

8. 4-Guanidinobutanamide amidohydrolase, EC 3.5.1.4
   H2O + 4-Guanidinobutanamide => NH3 + 4-Guanidinobutanoate  (cytosol)
   Genes: STHE_RS01255

9. ATP:N-acetyl-L-glutamate 5-phosphotransferase, EC 2.7.2.8
   ATP + N-Acetyl-L-glutamate <=> ADP + n-acetylglutamyl-phosphate  (cytosol)
   Genes: STHE_RS01075

10. N-acetyl-L-glutamate-5-semialdehyde:NADP+ 5-oxidoreductase (phosphrylating), EC 1.2.1.38
   NADPH + H+ + n-acetylglutamyl-phosphate => NADP + Phosphate + 2-Acetamido-5-oxopentanoate  (cytosol)
   Genes: STHE_RS01065

11. L-Arginine amidinohydrolase, EC 3.5.3.1
   H2O + L-Arginine => Ornithine + Urea  (cytosol)
   Genes: STHE_RS02085 and STHE_RS11505

12. L-ornithine ammonia-lyase (cyclizing; L-proline-forming), EC 4.3.1.12
   Ornithine <=> NH3 + L-Proline  (cytosol)
   Genes: STHE_RS06205

13. N2-Acetyl-L-ornithine amidohydrolase, EC 3.5.1.14, 3.5.1.16
   H2O + N-Acetylornithine <=> Acetate + Ornithine  (cytosol)
   Genes: STHE_RS11115 and STHE_RS02185 and STHE_RS09865 and STHE_RS13450 and STHE_RS13490 and STHE_RS03705 and STHE_RS12600

14. Carbamoyl-phosphate:L-ornithine carbamoyltransferase, EC 2.1.3.3
   Ornithine + Carbamoylphosphate => Phosphate + H+ + Citrulline  (cytosol)
   Genes: STHE_RS09075

15. L-ornithine carboxy-lyase (putrescine-forming), EC 4.1.1.17
   Ornithine + H+ => CO2 + Putrescine  (cytosol)

16. trans-4-Hydroxy-L-proline:(acceptor) oxidoreductase, EC 1.5.-.-
   FAD + trans-4-Hydroxy-L-proline <=> FADH2 + 3-Hydroxy-L-1-pyrroline-5-carboxylate  (cytosol)
   Genes: STHE_RS09550 and STHE_RS13185 and STHE_RS17485

17. 4-Aminobutyraldehyde:NAD+ oxidoreductase, EC 1.2.1.3
   H2O + NADP + 4-Aminobutanal => NADPH + 2 H+ + GABA  (cytosol)
   Genes: STHE_RS01760 and STHE_RS14555 and STHE_RS08380

18. 4-aminobutanal:NAD+ 1-oxidoreductase, EC 1.2.1.-, 1.2.1.19, 1.2.1.3
   H2O + NAD + 4-Aminobutanal => NADH + 2 H+ + GABA  (cytosol)
   Genes: STHE_RS01760 and STHE_RS14555 and STHE_RS08380

19. L-Glutamate 5-semialdehyde:NAD+ oxidoreductase, EC 1.2.1.88, 1.5.1.12
   H2O + NAD + L-Glutamate5-semialdehyde => NADH + L-Glutamate + 2 H+  (cytosol)
   Genes: STHE_RS17480

20. Urea-1-carboxylate amidohydrolase, EC 3.5.1.54
   H2O + 3 H+ + Allophanate => 2 CO2 + 2 NH3  (cytosol)
   Genes: STHE_RS14070 and STHE_RS14065

Subsystem: Arginine and proline metabolism